Phenylalanine metabolism in Escherichia coli O157 H7 str FRIK966
Subsystem of AGORA2 Escherichia coli O157 H7 str FRIK966, a genome-scale metabolic model of Escherichia coli O157 H7 str FRIK966, version 2.01. It holds 25 reactions and 24 genes.

1. 3-hydroxycinnamate hydroxylase (3HCINNMH), EC 1.14.13.-
   3-hydroxycinnamic acid + H+ + NADH + O2 -> 2,3-dihydroxicinnamic acid + H2O + NAD+  (cytosol)
   Genes: MBRIEC_RS0109510

2. 3-(3-hydroxy-phenyl)propionate hydroxylase (3HPPPNH), EC 1.14.13.-
   3-(3-hydroxy-phenyl)propionate + H+ + NADH + O2 -> 3-(2,3-Dihydroxyphenyl)propanoate + H2O + NAD+  (cytosol)
   Genes: MBRIEC_RS0109510

3. Cinnamate dioxygenase (CINNDO), EC 1.14.12.19, 1.14.12.-
   trans-Cinnamate + H+ + NADH + O2 -> cis-3-(3-carboxyethenyl)-3,5-cyclohexadiene-1,2-diol + NAD+  (cytosol)
   Genes: MBRIEC_RS0126930 or MBRIEC_RS0126935

4. 2,3-dihydroxycinnamate dehydrogenase (DHCIND), EC 1.3.1.87
   cis-3-(3-carboxyethenyl)-3,5-cyclohexadiene-1,2-diol + NAD+ -> 2,3-dihydroxicinnamic acid + H+ + NADH  (cytosol)
   Genes: MBRIEC_RS0126945

5. 3-deoxy-D-arabino-heptulosonate 7-phosphate synthetase (DDPA), EC 4.1.2.15
   D-Erythrose 4-phosphate + H2O + Phosphoenolpyruvate -> 2-Dehydro-3-deoxy-D-arabino-heptonate 7-phosphate + phosphate  (cytosol)
   Genes: unknown gene and (MBRIEC_RS0107645 or MBRIEC_RS0121695 or MBRIEC_RS0101825) and unknown gene

6. 3-dehydroquinate synthase (DHQS), EC 4.2.3.4
   2-Dehydro-3-deoxy-D-arabino-heptonate 7-phosphate -> 3-Dehydroquinate + phosphate  (cytosol)
   Genes: MBRIEC_RS0101240

7. 3-dehydroquinate dehydratase, irreversible (DHQTi), EC 4.2.1.10
   3-Dehydroquinate -> 3-Dehydroshikimate + H2O  (cytosol)
   Genes: MBRIEC_RS0121640

8. shikimate dehydrogenase (SHK3Dr), EC 1.1.1.25
   3-Dehydroshikimate + H+ + NADPH <-> NADP+ + Shikimate  (cytosol)
   Genes: MBRIEC_RS0101680 or MBRIEC_RS0121635

9. shikimate kinase (SHKK), EC 2.7.1.71
   ATP + Shikimate -> ADP + H+ + Shikimate 5-phosphate  (cytosol)
   Genes: 570506.3.264_1.peg

10. 3-phosphoshikimate 1-carboxyvinyltransferase (PSCVT), EC 2.5.1.19
   Phosphoenolpyruvate + Shikimate 5-phosphate <-> 5-O-(1-Carboxyvinyl)-3-phosphoshikimate + phosphate  (cytosol)
   Genes: 570506.3.2020_6.peg

11. chorismate synthase (CHORS), EC 4.2.3.5
   5-O-(1-Carboxyvinyl)-3-phosphoshikimate -> chorismate + phosphate  (cytosol)
   Genes: 570506.3.5080.peg

12. chorismate mutase (CHORM), EC 5.4.99.5
   chorismate -> Prephenate  (cytosol)
   Genes: 570506.3.1534_10_13.peg or 570506.3.1535_10_23.peg

13. L-arogenate:2-oxoglutarate aminotransferase (LARGNAT), EC 2.6.1.57
   L-Arogenate + Oxaloacetate <-> L-aspartate + Prephenate  (cytosol)
   Genes: 570506.3.1436_16.peg or 570506.3.2000_16_21.peg or 570506.3.2000_16_21.peg or 570506.3.3413_20.peg

14. prephenate dehydratase (PPNDH), EC 4.2.1.51
   H+ + Prephenate -> CO2 + H2O + keto-phenylpyruvate  (cytosol)
   Genes: 570506.3.1534_10_13.peg

15. Phenylalanine Transaminase (PHETA1), EC 2.6.1.1, 2.6.1.42, 2.6.1.5, 2.6.1.57, 2.6.1.58, 2.6.1.9
   2-Oxoglutarate + L-phenylalanine <-> L-glutamate + keto-phenylpyruvate  (cytosol)
   Genes: 570506.3.1436_16.peg or 570506.3.2000_16_21.peg or 570506.3.2000_16_21.peg or 570506.3.3413_20.peg

16. 2-hydroxy-6-ketonona-2,4-dienedioic acid hydrolase (HKNDDH), EC 3.7.1.-
   H2O + 2-Hydroxy-6-oxonona-2,4-diene-1,9-dioate -> H+ + 2-Oxopent-4-enoate + Succinate  (cytosol)
   Genes: MBRIEC_RS0109520

17. 2-oxopent-4-enoate hydratase (OP4ENH), EC 4.2.1.80
   H2O + 2-Oxopent-4-enoate -> 4-Hydroxy-2-oxopentanoate  (cytosol)
   Genes: MBRIEC_RS0109525

18. 4-hydroxy-2-oxopentanoate aldolase (HOPNTAL), EC 4.1.3.39
   4-Hydroxy-2-oxopentanoate -> Acetaldehyde + Pyruvate  (cytosol)
   Genes: MBRIEC_RS0109535

19. 2-hydroxy-6-ketononotrienedioate hydrolase (HKNTDH), EC 3.7.1.14
   H2O + 2-hydroxy-6-ketononatrienedioate -> Fumarate + H+ + 2-Oxopent-4-enoate  (cytosol)
   Genes: MBRIEC_RS0109520

20. Melilotate 3-monooxygenase (MELTOX), EC 1.14.13.4
   H+ + Melilotate + NADH + O2 -> 3-(2,3-Dihydroxyphenyl)propanoate + H2O + NAD+  (cytosol)
   Genes: MBRIEC_RS0109510

21. Phenylacetate Coenzyme A Ligase (PACCOAL), EC 6.2.1.30
   ATP + CoA + phenylacetate -> AMP + phenylacetyl-CoA(4-) + Diphosphate  (cytosol)

22. predicted multicomponent oxygenase/reductase subunit for phenylacetic acid degradation (PHACOAO), EC 1.14.13.149
   H2O + O2 + phenylacetyl-CoA(4-) -> cis-dihydrodiol derivative of phenylacetyl-CoA  (cytosol)

23. Beta-ketoadipyl-CoA thiolase (KACOAT2), EC 2.3.1.16
   CoA + cis-dihydrodiol derivative of phenylacetyl-CoA + H2O -> Acetyl-CoA + 3-hydroxyadipyl-CoA  (cytosol)

24. Phenylpropanoate Dioxygenase (PPPNDO), EC 1.14.12.19
   H+ + NADH + O2 + Phenylpropanoate -> cis-3-(3-carboxyethyl)-3,5-cyclohexadiene-1,2-diol + NAD+  (cytosol)
   Genes: MBRIEC_RS0126930 or MBRIEC_RS0126935 or (MBRIEC_RS0126940 and MBRIEC_RS0126950)

25. 2,3-dihydroxyphenylpropionate dehydrogenase (DHPPD), EC 1.3.1.87
   cis-3-(3-carboxyethyl)-3,5-cyclohexadiene-1,2-diol + NAD+ -> 3-(2,3-Dihydroxyphenyl)propanoate + H+ + NADH  (cytosol)
   Genes: MBRIEC_RS0126945

Genes: MBRIEC_RS0109510, 570506.3.1534_10_13.peg, 570506.3.1535_10_23.peg, 570506.3.5080.peg, MBRIEC_RS0126930, MBRIEC_RS0126935, MBRIEC_RS0107645, MBRIEC_RS0121695, MBRIEC_RS0101825, MBRIEC_RS0126945, MBRIEC_RS0101240, MBRIEC_RS0121640, MBRIEC_RS0109520, MBRIEC_RS0109535, 570506.3.1436_16.peg, 570506.3.2000_16_21.peg, 570506.3.3413_20.peg, MBRIEC_RS0109525, MBRIEC_RS0126940, MBRIEC_RS0126950, 570506.3.2020_6.peg, MBRIEC_RS0101680, MBRIEC_RS0121635, 570506.3.264_1.peg